One subsystem of DF (cumbof/muODE), a genome-scale metabolic model of an organism or community that the file does not name: 6 reactions and 2 genes.

- H2O + Adenosine -> Adenine + D-Ribose in the cytosol. Adenosine ribohydrolase (EC 3.2.2.1), encoded by CP102279_1_2547.
- PRPP + Adenine -> PPi + H+ + AMP in the cytosol. AMP:diphosphate phospho-D-ribosyltransferase (EC 2.4.2.7), encoded by CP102279_1_1195.
- H2O + Adenosine <-> Adenine + beta-D-Ribofuranose in the cytosol. Adenosine ribohydrolase (EC 3.2.2.1), encoded by CP102279_1_2547.
- PRPP + Guanine -> PPi + H+ + GMP in the cytosol. GMP:diphosphate 5-phospho-alpha-D-ribosyltransferase (EC 2.4.2.7), encoded by CP102279_1_1195.
- PRPP + 5-Amino-4-imidazolecarboxyamide -> PPi + H+ + AICAR in the cytosol. 1-(5'-Phosphoribosyl)-5-amino-4-imidazolecarboxamide:pyrophosphate phosphoribosyltransferase (EC 2.4.2.7), encoded by CP102279_1_1195.
- PPi + H+ + AICAR <-> PRPP + C04051 in the cytosol. adenine phosphoribosyltransferase (EC 2.4.2.7), encoded by CP102279_1_1195.

Genes: CP102279_1_1195, CP102279_1_2547

Subsystem: adenine and adenosine salvage II